Pathway: Steroid degradation - Pseudomonas sp. W03
KEGG pathway pswo00984
Organism: Pseudomonas sp. W03 (Prokaryotes > Bacteria > other Gammaproteobacteria > Pseudomonas)
Projected from a reference pathway through KEGG orthologs, so not all of it need apply to this organism.
Class: Metabolism > Xenobiotics biodegradation and metabolism

[Reactions]
Androstenedione => Androsta-1,4-diene-3,17-dione. Androstenedione + Acceptor <=> Androsta-1,4-diene-3,17-dione + Reduced acceptor (R09884, EC 1.3.99.4). Catalysed by 3-oxosteroid 1-dehydrogenase: SD196_11335, SD196_11850.
Androsta-1,4-diene-3,17-dione => 9alpha-Hydroxyandrosta-1,4-diene-3,17-dione. Androsta-1,4-diene-3,17-dione + 2 Reduced ferredoxin + 2 H+ + Oxygen <=> 9alpha-Hydroxyandrosta-1,4-diene-3,17-dione + 2 Oxidized ferredoxin + H2O (R09860, EC 1.14.15.30). Catalysed by 3-ketosteroid 9alpha-monooxygenase subunit A: SD196_11800, SD196_13625; 3-ketosteroid 9alpha-monooxygenase subunit B: SD196_12735.
3-Hydroxy-9,10-secoandrosta-1,3,5(10)-triene-9,17-dione => 3,4-Dihydroxy-9,10-secoandrosta-1,3,5(10)-triene-9,17-dione. 3-Hydroxy-9,10-secoandrosta-1,3,5(10)-triene-9,17-dione + Reduced FMN + Oxygen <=> 3,4-Dihydroxy-9,10-secoandrosta-1,3,5(10)-triene-9,17-dione + FMN + H2O (R09819, EC 1.14.14.12). Catalysed by 3-hydroxy-9,10-secoandrosta-1,3,5(10)-triene-9,17-dione monooxygenase: SD196_12715.
3,4-Dihydroxy-9,10-secoandrosta-1,3,5(10)-triene-9,17-dione => 3-Hydroxy-5,9,17-trioxo-4,5:9,10-disecoandrosta-1(10),2-dien-4-oate. 3,4-Dihydroxy-9,10-secoandrosta-1,3,5(10)-triene-9,17-dione + Oxygen <=> 3-Hydroxy-5,9,17-trioxo-4,5:9,10-disecoandrosta-1(10),2-dien-4-oate (R04597, EC 1.13.11.25). Catalysed by 3,4-dihydroxy-9,10-secoandrosta-1,3,5(10)-triene-9,17-dione 4,5-dioxygenase: SD196_12815.
3-Hydroxy-5,9,17-trioxo-4,5:9,10-disecoandrosta-1(10),2-dien-4-oate => 3-[(3aS,4S,7aS)-7a-Methyl-1,5-dioxo-octahydro-1H-inden-4-yl]propanoate. 3-Hydroxy-5,9,17-trioxo-4,5:9,10-disecoandrosta-1(10),2-dien-4-oate + H2O <=> 3-[(3aS,4S,7aS)-7a-Methyl-1,5-dioxo-octahydro-1H-inden-4-yl]propanoate + (2Z,4Z)-2-Hydroxyhexa-2,4-dienoate (R09883, EC 3.7.1.17). Catalysed by 4,5:9,10-diseco-3-hydroxy-5,9,17-trioxoandrosta-1(10),2-diene-4-oate hydrolase: SD196_12910.
3-[(3aS,4S,7aS)-7a-Methyl-1,5-dioxo-octahydro-1H-inden-4-yl]propanoate => 3-[(3aS,4S,7aS)-7a-Methyl-1,5-dioxo-octahydro-1H-inden-4-yl]propanoyl-CoA. ATP + 3-[(3aS,4S,7aS)-7a-Methyl-1,5-dioxo-octahydro-1H-inden-4-yl]propanoate + CoA <=> AMP + Diphosphate + 3-[(3aS,4S,7aS)-7a-Methyl-1,5-dioxo-octahydro-1H-inden-4-yl]propanoyl-CoA (R10769, EC 6.2.1.41). Catalysed by HIP---CoA ligase: SD196_12760, SD196_13655.
3-[(3aS,4S,7aS)-7a-Methyl-1,5-dioxo-octahydro-1H-inden-4-yl]propanoyl-CoA <=> 3-[(3aS,4S,5R,7aS)-5-Hydroxy-7a-methyl-1-oxooctahydro-1H-inden-4-yl]propanoyl-CoA (R13475, EC 1.1.-.-). Catalysed by hydroxylacyl dehydrogenase: SD196_12875.
3-[(3aS,4S,5R,7aS)-5-Hydroxy-7a-methyl-1-oxooctahydro-1H-inden-4-yl]propanoyl-CoA => (2E)-3-[(3aS,4S,5R,7aS)-5-Hydroxy-7a-methyl-1-oxooctahydro-1H-inden-4-yl]prop-2-enoyl-CoA. 3-[(3aS,4S,5R,7aS)-5-Hydroxy-7a-methyl-1-oxooctahydro-1H-inden-4-yl]propanoyl-CoA + Acceptor <=> (2E)-3-[(3aS,4S,5R,7aS)-5-Hydroxy-7a-methyl-1-oxooctahydro-1H-inden-4-yl]prop-2-enoyl-CoA + Reduced acceptor (R13476, EC 1.3.99.-). Catalysed by 5OH-HIP-CoA dehydrogenase: SD196_12870.
(2E)-3-[(3aS,4S,5R,7aS)-5-Hydroxy-7a-methyl-1-oxooctahydro-1H-inden-4-yl]prop-2-enoyl-CoA => 3-[(3aS,4S,5R,7aS)-5-Hydroxy-7a-methyl-1-oxooctahydro-1H-inden-4-yl]-3-hydroxypropanoyl-CoA. (2E)-3-[(3aS,4S,5R,7aS)-5-Hydroxy-7a-methyl-1-oxooctahydro-1H-inden-4-yl]prop-2-enoyl-CoA + H2O <=> 3-[(3aS,4S,5R,7aS)-5-Hydroxy-7a-methyl-1-oxooctahydro-1H-inden-4-yl]-3-hydroxypropanoyl-CoA (R13477, EC 4.2.1.-). Catalysed by enoyl-CoA hydratase: SD196_12880, SD196_14570.
3-[(3aS,4S,5R,7aS)-5-Hydroxy-7a-methyl-1-oxooctahydro-1H-inden-4-yl]-3-hydroxypropanoyl-CoA <=> 3-[(3aS,4S,5R,7aS)-5-Hydroxy-7a-methyl-1-oxooctahydro-1H-inden-4-yl]-3-oxopropanoyl-CoA (R13478). Catalysed by 3-hydroxyl acyl-CoA dehydrogenase: SD196_12860.
3-[(3aS,4S,5R,7aS)-5-Hydroxy-7a-methyl-1-oxooctahydro-1H-inden-4-yl]-3-oxopropanoyl-CoA => Acetyl-CoA + (3aS,4S,5R,7aS)-5-Hydroxy-7a-methyl-1-oxooctahydro-1H-indene-4-carboxyl-CoA. 3-[(3aS,4S,5R,7aS)-5-Hydroxy-7a-methyl-1-oxooctahydro-1H-inden-4-yl]-3-oxopropanoyl-CoA + CoA <=> (3aS,4S,5R,7aS)-5-Hydroxy-7a-methyl-1-oxooctahydro-1H-indene-4-carboxyl-CoA + Acetyl-CoA (R13479, EC 2.3.1.16). Catalysed by acetyl-CoA acyltransferase: SD196_09440, SD196_12855, SD196_12885, SD196_14530, SD196_15880, fadA (SD196_18790), SD196_19920.
(3aS,4S,5R,7aS)-5-Hydroxy-7a-methyl-1-oxooctahydro-1H-indene-4-carboxyl-CoA <=> (7aS)-7a-Methyl-1,5-dioxo-2,3,5,6,7,7a-hexahydro-1H-indene-4-carboxyl-CoA (R13480). Catalysed by hydroxylacyl dehydrogenase: SD196_12875; acyl-CoA dehydrogenase: SD196_12835.
(7aS)-7a-Methyl-1,5-dioxo-2,3,5,6,7,7a-hexahydro-1H-indene-4-carboxyl-CoA => (3R)-2-(2-carboxyethyl)-3-methyl-6-oxocyclohex-1-ene-1-carboxyl-CoA. (7aS)-7a-Methyl-1,5-dioxo-2,3,5,6,7,7a-hexahydro-1H-indene-4-carboxyl-CoA + H2O <=> (3R)-2-(2-carboxyethyl)-3-methyl-6-oxocyclohex-1-ene-1-carboxyl-CoA (R13481, EC 4.1.-.-). Catalysed by HIEC-CoA hydrolase: SD196_12840.
(3R)-2-(2-carboxyethyl)-3-methyl-6-oxocyclohex-1-ene-1-carboxyl-CoA => 9-Carboxy-6-methyl-3,7-dioxononanoyl-CoA. (3R)-2-(2-carboxyethyl)-3-methyl-6-oxocyclohex-1-ene-1-carboxyl-CoA + H2O <=> 9-Carboxy-6-methyl-3,7-dioxononanoyl-CoA (R13482, EC 4.1.-.-). Catalysed by COCHEA-CoA hydrolase alpha subunit: SD196_12820; COCHEA-CoA hydrolase beta subunit: SD196_12825.
9-Carboxy-6-methyl-3,7-dioxononanoyl-CoA => Acetyl-CoA + 7-Carboxy-4-methyl-5-oxoheptanoyl-CoA. 9-Carboxy-6-methyl-3,7-dioxononanoyl-CoA + CoA <=> 7-Carboxy-4-methyl-5-oxoheptanoyl-CoA + Acetyl-CoA (R13483, EC 2.3.1.16). Catalysed by acetyl-CoA acyltransferase: SD196_09440, SD196_12855, SD196_12885, SD196_14530, SD196_15880, fadA, SD196_19920.
7-Carboxy-4-methyl-5-oxoheptanoyl-CoA => (2E)-7-Carboxy-4-methyl-5-oxohept-2-enoyl-CoA. 7-Carboxy-4-methyl-5-oxoheptanoyl-CoA + Acceptor <=> (2E)-7-Carboxy-4-methyl-5-oxohept-2-enoyl-CoA + Reduced acceptor (R13484, EC 1.3.99.-). Catalysed by acyl-CoA dehydrogenase: SD196_12845; acyl-CoA dehydrogenase: SD196_12850.
(2E)-7-Carboxy-4-methyl-5-oxohept-2-enoyl-CoA => 7-Carboxy-3-hydroxy-4-methyl-5-oxoheptanoyl-CoA. (2E)-7-Carboxy-4-methyl-5-oxohept-2-enoyl-CoA + H2O <=> 7-Carboxy-3-hydroxy-4-methyl-5-oxoheptanoyl-CoA (R13485, EC 4.2.1.-). Catalysed by enoyl-CoA hydratase: SD196_12830.
(25R)-3-Oxocholest-4-en-26-oyl-CoA <=> (25S)-3-Oxocholest-4-en-26-oyl-CoA (R13462, EC 5.1.99.4). Catalysed by alpha-methylacyl-CoA racemase: SD196_07395, SD196_13945, SD196_14565.
Testosterone => Androstenedione. Testosterone + NAD+ <=> Androstenedione + NADH + H+ (R01836, EC 1.1.1.51). Catalysed by 3(or 17)beta-hydroxysteroid dehydrogenase: SD196_12730.
Testosterone => Androstenedione. Testosterone + NADP+ <=> Androstenedione + NADPH + H+ (R01838, EC 1.1.1.51). Catalysed by 3(or 17)beta-hydroxysteroid dehydrogenase: SD196_12730.
2-Hydroxy-cis-hex-2,4-dienoate => 4-Hydroxy-2-oxohexanoic acid. 2-Hydroxy-cis-hex-2,4-dienoate + H2O <=> 4-Hydroxy-2-oxohexanoic acid (R05864, EC 4.2.1.132). Catalysed by 2-oxopent-4-enoate/cis-2-oxohex-4-enoate hydratase: SD196_12915.
4-Hydroxy-2-oxohexanoic acid => Pyruvate + Propanal. Propanal + Pyruvate <=> 4-Hydroxy-2-oxohexanoic acid (R05298, EC 4.1.3.43). Catalysed by 4-hydroxy-2-oxovalerate/4-hydroxy-2-oxohexanoate aldolase: dmpG (SD196_12925).
Propanal <=> Propanoyl-CoA. Propanal + NAD+ + CoA <=> Propanoyl-CoA + NADH + H+ (R09097, EC 1.2.1.87). Catalysed by acetaldehyde/propanal dehydrogenase: SD196_12920.
Epiandrosterone => 5alpha-Androstane-3,17-dione. Epiandrosterone + NAD+ <=> 5alpha-Androstane-3,17-dione + NADH + H+ (R09956, EC 1.1.1.51). Catalysed by 3(or 17)beta-hydroxysteroid dehydrogenase: SD196_12730.
5alpha-Androstane-3,17-dione => Androstenedione. 5alpha-Androstane-3,17-dione + Acceptor <=> Androstenedione + Reduced acceptor (R01834, EC 1.3.99.5). Catalysed by 3-oxo-5alpha-steroid 4-dehydrogenase: SD196_12725.
Dehydroepiandrosterone => 5-Androstene-3,17-dione. Dehydroepiandrosterone + NAD+ <=> 5-Androstene-3,17-dione + NADH + H+ (R09957, EC 1.1.1.51). Catalysed by 3(or 17)beta-hydroxysteroid dehydrogenase: SD196_12730.
5-Androstene-3,17-dione <=> Androstenedione (R09955, EC 5.3.3.1). Catalysed by steroid Delta-isomerase: SD196_12890.
3,24-Dioxocholest-4-en-26-oyl-CoA => Propanoyl-CoA + 3-Oxochol-4-en-24-oyl-CoA. 3,24-Dioxocholest-4-en-26-oyl-CoA + CoA <=> 3-Oxochol-4-en-24-oyl-CoA + Propanoyl-CoA (R13467, EC 2.3.1.16). Catalysed by acetyl-CoA acyltransferase: SD196_09440, SD196_12855, SD196_12885, SD196_14530, SD196_15880, fadA, SD196_19920.
3,22-Dioxochol-4-en-24-oyl-CoA => Acetyl-CoA + 3-Oxopregnene-20-carboxyl-CoA. 3,22-Dioxochol-4-en-24-oyl-CoA + CoA <=> 3-Oxopregnene-20-carboxyl-CoA + Acetyl-CoA (R13471, EC 2.3.1.16). Catalysed by acetyl-CoA acyltransferase: SD196_09440, SD196_12855, SD196_12885, SD196_14530, SD196_15880, fadA, SD196_19920.
